Lactobacillus curvatus CRL 705 (Tjmoutinho/Lactobacillus): Lysine biosynthesis
Organism: Latilactobacillus curvatus CRL 705
3 reactions.
The model file names no subsystems; reactions are grouped by the subsystem or pathway that their identifiers have in BiGG, VMH, KEGG or MetaCyc, so a group may be only a fragment of its pathway.

- L-2-Amino-6-oxopimelate -> H2O + H+ + tetrahydrodipicolinate in the cytosol. rxn03012 (EC 3.5.99.-), no gene assigned.
- ATP + meso-2,6-Diaminopimelate + UDP-N-acetylmuramoyl-L-alanyl-D-glutamate -> ADP + Phosphate + H+ + UDP-N-acetylmuramoyl-L-alanyl-D-gamma-glutamyl-meso-2-6-diaminopimelate in the cytosol. UDP-N-acetylmuramoyl-L-alanyl-D-glutamate:(L)-meso-2,6-diaminoheptanedioate gamma-ligase (ADP-forming) (EC 6.3.2.13), no gene assigned.
- ATP + Ala-Ala + UDP-N-acetylmuramoyl-L-alanyl-D-gamma-glutamyl-meso-2-6-diaminopimelate -> ADP + Phosphate + H+ + UDP-N-acetylmuramoyl-L-alanyl-D-glutamyl-6-carboxy-L-lysyl-D-alanyl- D-alanine in the cytosol. UDP-N-acetylmuramoyl-L-alanyl-D-glutamyl-meso-2,6-diaminoheptanedioate:D-alanyl-D-alanine ligase(ADP-forming) (EC 6.3.2.10, 6.3.2.15), no gene assigned.